AGORA 1.03 Anaerofustis stercorihominis DSM 17244: Fatty acid synthesis
Organism: Anaerofustis stercorihominis DSM 17244
111 reactions and 16 genes.

- H+ + Malonyl-[acyl-carrier protein] + Octanoyl-ACP (n-C8:0ACP) => 3-Oxodecanoyl-[acyl-carrier protein] + acyl carrier protein + CO2 in the cytosol. 3-oxoacyl-[acyl-carrier-protein] synthase (n-C10:0) (EC 2.3.1.86), encoded by 6666666.58838.peg.2001 and 6666666.58838.peg.2006.
- 3-Oxodecanoyl-[acyl-carrier protein] + H+ + NADPH <=> (R)-3-Hydroxydecanoyl-[acyl-carrier protein] + NADP+ in the cytosol. 3-oxoacyl-[acyl-carrier-protein] reductase (n-C10:0) (EC 1.1.1.100, 2.3.1.-, 2.3.1.85), encoded by 6666666.58838.peg.1403 or 6666666.58838.peg.1300 or 6666666.58838.peg.1402 or 6666666.58838.peg.1341 or 6666666.58838.peg.343 or 6666666.58838.peg.715 or 6666666.58838.peg.1456 or 6666666.58838.peg.1409 or 6666666.58838.peg.2005 or 6666666.58838.peg.1139.
- (R)-3-Hydroxydecanoyl-[acyl-carrier protein] => H2O + trans-Dec-2-enoyl-[acyl-carrier protein] in the cytosol. 3-hydroxyacyl-[acyl-carrier-protein] dehydratase (n-C10:0) (EC 2.3.1.-, 2.3.1.85, 2.3.1.86), encoded by 6666666.58838.peg.2007.
- acyl carrier protein + ATP + laurate => AMP + Dodecanoyl-ACP (n-C12:0ACP) + Diphosphate in the cytosol. acyl-[acyl-carrier-protein] synthetase  (n-C12:0) (EC 6.2.1.), no gene assigned.
- Dodecanoyl-ACP (n-C12:0ACP) + H+ + Malonyl-[acyl-carrier protein] => 3-Oxotetradecanoyl-[acyl-carrier protein] + acyl carrier protein + CO2 in the cytosol. 3-oxoacyl-[acyl-carrier-protein] synthase (n-C14:0) (EC 2.3.1.86), encoded by 6666666.58838.peg.2001 and 6666666.58838.peg.2006.
- 3-Oxotetradecanoyl-[acyl-carrier protein] + H+ + NADPH <=> (R)-3-Hydroxytetradecanoyl-[acyl-carrier protein] + NADP+ in the cytosol. 3-oxoacyl-[acyl-carrier-protein] reductase (n-C14:0) (EC 1.1.1.100, 2.3.1.-, 2.3.1.85), encoded by 6666666.58838.peg.1403 or 6666666.58838.peg.1300 or 6666666.58838.peg.1402 or 6666666.58838.peg.1341 or 6666666.58838.peg.343 or 6666666.58838.peg.715 or 6666666.58838.peg.1456 or 6666666.58838.peg.1409 or 6666666.58838.peg.2005 or 6666666.58838.peg.1139.
- (R)-3-Hydroxytetradecanoyl-[acyl-carrier protein] => H2O + trans-Tetradec-2-enoyl-[acyl-carrier protein] in the cytosol. 3-hydroxyacyl-[acyl-carrier-protein] dehydratase (n-C14:0) (EC 2.3.1.-, 2.3.1.85, 2.3.1.86), encoded by 6666666.58838.peg.2007.
- 10-methyl-undecanoyl-ACP + H+ + Malonyl-[acyl-carrier protein] => 12-methyl-3-oxo-tridecanoyl-ACP + acyl carrier protein + CO2 in the cytosol. 10-methyl-undecanoyl-ACPmalonyl-[acyl-carrier-protein] C-acyltransferase (decarboxylating), encoded by 6666666.58838.peg.2001 and 6666666.58838.peg.2006.
- 12-methyl-3-oxo-tridecanoyl-ACP + H+ + NADPH <=> 12-methyl-3-hydroxy-tridecanoyl-ACP + NADP+ in the cytosol. 12-methyl-3-oxo-tridecanoyl-ACPNADP+ oxidoreductase, encoded by 6666666.58838.peg.1403 or 6666666.58838.peg.1300 or 6666666.58838.peg.1402 or 6666666.58838.peg.1341 or 6666666.58838.peg.343 or 6666666.58838.peg.715 or 6666666.58838.peg.1456 or 6666666.58838.peg.1409 or 6666666.58838.peg.2005 or 6666666.58838.peg.1139.
- 12-methyl-3-hydroxy-tridecanoyl-ACP => 12-methyl-trans-tridec-2-enoyl-ACP + H2O in the cytosol. 12-methyl-3-hydroxy-tridecanoyl-ACP hydro-lyase, encoded by 6666666.58838.peg.2007.
- Decanoyl-ACP (n-C10:0ACP) + H+ + Malonyl-[acyl-carrier protein] => 3-Oxododecanoyl-[acyl-carrier protein] + acyl carrier protein + CO2 in the cytosol. 3-oxoacyl-[acyl-carrier-protein] synthase (n-C12:0) (EC 2.3.1.86), encoded by 6666666.58838.peg.2001 and 6666666.58838.peg.2006.
- 3-Oxododecanoyl-[acyl-carrier protein] + H+ + NADPH <=> (R)-3-Hydroxydodecanoyl-[acyl-carrier protein] + NADP+ in the cytosol. 3-oxoacyl-[acyl-carrier-protein] reductase (n-C12:0) (EC 1.1.1.100, 2.3.1.-, 2.3.1.85), encoded by 6666666.58838.peg.1403 or 6666666.58838.peg.1300 or 6666666.58838.peg.1402 or 6666666.58838.peg.1341 or 6666666.58838.peg.343 or 6666666.58838.peg.715 or 6666666.58838.peg.1456 or 6666666.58838.peg.1409 or 6666666.58838.peg.2005 or 6666666.58838.peg.1139.
- (R)-3-Hydroxydodecanoyl-[acyl-carrier protein] => H2O + trans-Dodec-2-enoyl-[acyl-carrier protein] in the cytosol. 3-hydroxyacyl-[acyl-carrier-protein] dehydratase (n-C12:0) (EC 2.3.1.-, 2.3.1.85, 2.3.1.86), encoded by 6666666.58838.peg.2007.
- 12-methyl-tridecanoyl-ACP + H+ + Malonyl-[acyl-carrier protein] => 14-methyl-3-oxo-pentadecanoyl-ACP + acyl carrier protein + CO2 in the cytosol. 12-methyl-tridecanoyl-ACPmalonyl-[acyl-carrier-protein] C-acyltransferase (decarboxylating), encoded by 6666666.58838.peg.2001 and 6666666.58838.peg.2006.
- 14-methyl-3-oxo-pentadecanoyl-ACP + H+ + NADPH <=> 14-methyl-3-hydroxy-pentadecanoyl-ACP + NADP+ in the cytosol. 14-methyl-3-oxo-pentadecanoyl-ACPNADP+ oxidoreductase, encoded by 6666666.58838.peg.1403 or 6666666.58838.peg.1300 or 6666666.58838.peg.1402 or 6666666.58838.peg.1341 or 6666666.58838.peg.343 or 6666666.58838.peg.715 or 6666666.58838.peg.1456 or 6666666.58838.peg.1409 or 6666666.58838.peg.2005 or 6666666.58838.peg.1139.
- 14-methyl-3-hydroxy-pentadecanoyl-ACP => 14-methyl-trans-pentadec-2-enoyl-ACP + H2O in the cytosol. 14-methyl-3-hydroxy-pentadecanoyl-ACP hydro-lyase, encoded by 6666666.58838.peg.2007.
- H+ + Malonyl-[acyl-carrier protein] + Myristoyl-ACP (n-C14:0ACP) => 3-Oxohexadecanoyl-[acyl-carrier protein] + acyl carrier protein + CO2 in the cytosol. 3-oxoacyl-[acyl-carrier-protein] synthase (n-C16:0) (EC 2.3.1.86), encoded by 6666666.58838.peg.2001 and 6666666.58838.peg.2006.
- 3-Oxohexadecanoyl-[acyl-carrier protein] + H+ + NADPH <=> R-3-hydroxypalmitoyl-[acyl-carrier protein] + NADP+ in the cytosol. 3-oxoacyl-[acyl-carrier-protein] reductase (n-C16:0) (EC 1.1.1.100, 2.3.1.-, 2.3.1.85), encoded by 6666666.58838.peg.1403 or 6666666.58838.peg.1300 or 6666666.58838.peg.1402 or 6666666.58838.peg.1341 or 6666666.58838.peg.343 or 6666666.58838.peg.715 or 6666666.58838.peg.1456 or 6666666.58838.peg.1409 or 6666666.58838.peg.2005 or 6666666.58838.peg.1139.
- R-3-hydroxypalmitoyl-[acyl-carrier protein] => H2O + trans-Hexadec-2-enoyl-[acyl-carrier protein] in the cytosol. 3-hydroxyacyl-[acyl-carrier-protein] dehydratase (n-C16:0) (EC 2.3.1.-, 2.3.1.85, 2.3.1.86), encoded by 6666666.58838.peg.2007.
- H+ + Malonyl-[acyl-carrier protein] + Palmitoyl-ACP (n-C16:0ACP) => 3-Oxooctadecanoyl-[acyl-carrier protein] + acyl carrier protein + CO2 in the cytosol. 3-oxoacyl-[acyl-carrier-protein] synthase (n-C18:0) (EC 2.3.1.41), encoded by 6666666.58838.peg.2001 and 6666666.58838.peg.2006.
- 3-Oxooctadecanoyl-[acyl-carrier protein] + H+ + NADPH <=> (R)-3-Hydroxyoctadecanoyl-[acyl-carrier protein] + NADP+ in the cytosol. 3-oxoacyl-[acyl-carrier-protein] reductase (n-C18:0) (EC 1.1.1.100), encoded by 6666666.58838.peg.1403 or 6666666.58838.peg.1300 or 6666666.58838.peg.1402 or 6666666.58838.peg.1341 or 6666666.58838.peg.343 or 6666666.58838.peg.715 or 6666666.58838.peg.1456 or 6666666.58838.peg.1409 or 6666666.58838.peg.2005 or 6666666.58838.peg.1139.
- (R)-3-Hydroxyoctadecanoyl-[acyl-carrier protein] => H2O + trans-octadec-2-enoyl-[acyl-carrier protein] in the cytosol. 3-hydroxyacyl-[acyl-carrier-protein] dehydratase (n-C18:0) (EC 2.3.1.-, 4.2.1.-, 4.2.1.61), encoded by 6666666.58838.peg.2007.
- 2-methylpropionyl-ACP,isobutyryl-ACP + H+ + Malonyl-[acyl-carrier protein] => 4-methyl-3-oxo-pentanoyl-ACP + acyl carrier protein + CO2 in the cytosol. 2-methylpropionyl-ACPmalonyl-[acyl-carrier-protein] C-acyltransferase (decarboxylating), encoded by 6666666.58838.peg.2001 and 6666666.58838.peg.2006.
- 4-methyl-3-oxo-pentanoyl-ACP + H+ + NADPH <=> 4-methyl-3-hydroxy-pentanoyl-ACP + NADP+ in the cytosol. 4-methyl-3-oxo-pentanoyl-ACPNADP+ oxidoreductase, encoded by 6666666.58838.peg.1403 or 6666666.58838.peg.1300 or 6666666.58838.peg.1402 or 6666666.58838.peg.1341 or 6666666.58838.peg.343 or 6666666.58838.peg.715 or 6666666.58838.peg.1456 or 6666666.58838.peg.1409 or 6666666.58838.peg.2005 or 6666666.58838.peg.1139.
- 4-methyl-3-hydroxy-pentanoyl-ACP => 4-methyl-trans-pent-2-enoyl-ACP + H2O in the cytosol. 4-methyl-3-hydroxy-pentanoyl-ACP hydro-lyase, encoded by 6666666.58838.peg.2007.
- 3-methylbutanoyl-ACP,isovaleryl-ACP + H+ + Malonyl-[acyl-carrier protein] => 5-methyl-3-oxo-hexanoyl-ACP + acyl carrier protein + CO2 in the cytosol. 3-methylbutanoyl-ACPmalonyl-[acyl-carrier-protein] C-acyltransferase (decarboxylating), encoded by 6666666.58838.peg.2001 and 6666666.58838.peg.2006.
- 5-methyl-3-oxo-hexanoyl-ACP + H+ + NADPH <=> 5-methyl-3-hydroxy-hexanoyl-ACP + NADP+ in the cytosol. 5-methyl-3-oxo-hexanoyl-ACPNADP+ oxidoreductase, encoded by 6666666.58838.peg.1403 or 6666666.58838.peg.1300 or 6666666.58838.peg.1402 or 6666666.58838.peg.1341 or 6666666.58838.peg.343 or 6666666.58838.peg.715 or 6666666.58838.peg.1456 or 6666666.58838.peg.1409 or 6666666.58838.peg.2005 or 6666666.58838.peg.1139.
- 5-methyl-3-hydroxy-hexanoyl-ACP => 5-methyl-trans-hex-2-enoyl-ACP + H2O in the cytosol. 5-methyl-3-hydroxy-hexanoyl-ACP hydro-lyase, encoded by 6666666.58838.peg.2007.
- 5-methyl-trans-hex-2-enoyl-ACP + H+ + NADPH => 5-methyl-hexanoyl-ACP + NADP+ in the cytosol. 5mthex2eACP[c][e]:nad[c]P+ oxidoreductase (A-specific), no gene assigned.
- 5-methyl-hexanoyl-ACP + H+ + Malonyl-[acyl-carrier protein] => 7-methyl-3-oxo-octanoyl-ACP + acyl carrier protein + CO2 in the cytosol. 5-methyl-hexanoyl-ACPmalonyl-[acyl-carrier-protein] C-acyltransferase (decarboxylating), encoded by 6666666.58838.peg.2001 and 6666666.58838.peg.2006.
- 7-methyl-3-oxo-octanoyl-ACP + H+ + NADPH <=> 7-methyl-3-hydroxy-octanoyl-ACP + NADP+ in the cytosol. 7-methyl-3-oxo-octanoyl-ACPNADP+ oxidoreductase, encoded by 6666666.58838.peg.1403 or 6666666.58838.peg.1300 or 6666666.58838.peg.1402 or 6666666.58838.peg.1341 or 6666666.58838.peg.343 or 6666666.58838.peg.715 or 6666666.58838.peg.1456 or 6666666.58838.peg.1409 or 6666666.58838.peg.2005 or 6666666.58838.peg.1139.
- 7-methyl-3-hydroxy-octanoyl-ACP => 7-methyl-trans-oct-2-enoyl-ACP + H2O in the cytosol. 7-methyl-3-hydroxy-octanoyl-ACP hydro-lyase, encoded by 6666666.58838.peg.2007.
- 7-methyl-trans-oct-2-enoyl-ACP + H+ + NADPH => 7-methyl-octanoyl-ACP + NADP+ in the cytosol. 7mtoct2eACP[c][e]:nad[c]P+ oxidoreductase (A-specific), no gene assigned.
- 7-methyl-octanoyl-ACP + H+ + Malonyl-[acyl-carrier protein] => 9-methyl-3-oxo-decanoyl-ACP + acyl carrier protein + CO2 in the cytosol. 7-methyl-octanoyl-ACPmalonyl-[acyl-carrier-protein] C-acyltransferase (decarboxylating), encoded by 6666666.58838.peg.2001 and 6666666.58838.peg.2006.
- 9-methyl-3-oxo-decanoyl-ACP + H+ + NADPH <=> 9-methyl-3-hydroxy-decanoyl-ACP + NADP+ in the cytosol. 9-methyl-3-oxo-decanoyl-ACPNADP+ oxidoreductase, encoded by 6666666.58838.peg.1403 or 6666666.58838.peg.1300 or 6666666.58838.peg.1402 or 6666666.58838.peg.1341 or 6666666.58838.peg.343 or 6666666.58838.peg.715 or 6666666.58838.peg.1456 or 6666666.58838.peg.1409 or 6666666.58838.peg.2005 or 6666666.58838.peg.1139.
- 9-methyl-3-hydroxy-decanoyl-ACP => 9-methyl-trans-dec-2-enoyl-ACP + H2O in the cytosol. 9-methyl-3-hydroxy-decanoyl-ACP hydro-lyase, encoded by 6666666.58838.peg.2007.
- 9-methyl-trans-dec-2-enoyl-ACP + H+ + NADPH => 9-methyl-decanoyl-ACP + NADP+ in the cytosol. 9mtdec2eACP[c][e]:nad[c]P+ oxidoreductase (A-specific, no gene assigned.
- 9-methyl-decanoyl-ACP + H+ + Malonyl-[acyl-carrier protein] => 11-methyl-3-oxo-dodecanoyl-ACP + acyl carrier protein + CO2 in the cytosol. 9-methyl-decanoyl-ACPmalonyl-[acyl-carrier-protein] C-acyltransferase (decarboxylating), encoded by 6666666.58838.peg.2001 and 6666666.58838.peg.2006.
- 11-methyl-3-oxo-dodecanoyl-ACP + H+ + NADPH <=> 11-methyl-3-hydroxy-dodecanoyl-ACP + NADP+ in the cytosol. 11-methyl-3-oxo-dodecanoyl-ACPNADP+ oxidoreductase, encoded by 6666666.58838.peg.1403 or 6666666.58838.peg.1300 or 6666666.58838.peg.1402 or 6666666.58838.peg.1341 or 6666666.58838.peg.343 or 6666666.58838.peg.715 or 6666666.58838.peg.1456 or 6666666.58838.peg.1409 or 6666666.58838.peg.2005 or 6666666.58838.peg.1139.
- 11-methyl-3-hydroxy-dodecanoyl-ACP => 11-methyl-trans-dodec-2-enoyl-ACP + H2O in the cytosol. 11-methyl-3-hydroxy-dodecanoyl-ACP hydro-lyase, encoded by 6666666.58838.peg.2007.
- 11-methyl-trans-dodec-2-enoyl-ACP + H+ + NADPH => 11-methyl-dodecanoyl-ACP + NADP+ in the cytosol. 11mtddec2eACP[c][e]:nad[c]P+ oxidoreductase (A-specific), no gene assigned.
- 11-methyl-dodecanoyl-ACP + H+ + Malonyl-[acyl-carrier protein] => 13-methyl-3-oxo-tetra-decanoyl-ACP + acyl carrier protein + CO2 in the cytosol. 11-methyl-dodecanoyl-ACPmalonyl-[acyl-carrier-protein] C-acyltransferase (decarboxylating), encoded by 6666666.58838.peg.2001 and 6666666.58838.peg.2006.
- 13-methyl-3-oxo-tetra-decanoyl-ACP + H+ + NADPH <=> 13-methyl-3-hydroxy-tetra-decanoyl-ACP + NADP+ in the cytosol. 13-methyl-3-oxo-tetra-decanoyl-ACPNADP+ oxidoreductase, encoded by 6666666.58838.peg.1403 or 6666666.58838.peg.1300 or 6666666.58838.peg.1402 or 6666666.58838.peg.1341 or 6666666.58838.peg.343 or 6666666.58838.peg.715 or 6666666.58838.peg.1456 or 6666666.58838.peg.1409 or 6666666.58838.peg.2005 or 6666666.58838.peg.1139.
- 13-methyl-3-hydroxy-tetra-decanoyl-ACP => 13-methyl-trans-tetra-dec-2-enoyl-ACP + H2O in the cytosol. 13-methyl-3-hydroxy-tetra-decanoyl-ACP hydro-lyase, encoded by 6666666.58838.peg.2007.
- 13-methyl-trans-tetra-dec-2-enoyl-ACP + H+ + NADPH => 13-methyl-tetra-decanoyl-ACP + NADP+ in the cytosol. 13mtmrs2eACP[c][e]:nad[c]P+ oxidoreductase (A-specific), no gene assigned.
- 13-methyl-tetra-decanoyl-ACP + H+ + Malonyl-[acyl-carrier protein] => 15-methyl-3-oxo-hexa-decanoyl-ACP + acyl carrier protein + CO2 in the cytosol. 13-methyl-tetra-decanoyl-ACPmalonyl-[acyl-carrier-protein] C-acyltransferase (decarboxylating), encoded by 6666666.58838.peg.2001 and 6666666.58838.peg.2006.
- 15-methyl-3-oxo-hexa-decanoyl-ACP + H+ + NADPH <=> 15-methyl-3-hydroxy-hexa-decanoyl-ACP + NADP+ in the cytosol. 15-methyl-3-oxo-hexa-decanoyl-ACPNADP+ oxidoreductase, encoded by 6666666.58838.peg.1403 or 6666666.58838.peg.1300 or 6666666.58838.peg.1402 or 6666666.58838.peg.1341 or 6666666.58838.peg.343 or 6666666.58838.peg.715 or 6666666.58838.peg.1456 or 6666666.58838.peg.1409 or 6666666.58838.peg.2005 or 6666666.58838.peg.1139.
- 15-methyl-3-hydroxy-hexa-decanoyl-ACP => 15-methyl-trans-hexa-dec-2-enoyl-ACP + H2O in the cytosol. 15-methyl-3-hydroxy-hexa-decanoyl-ACP hydro-lyase, encoded by 6666666.58838.peg.2007.
- 15-methyl-trans-hexa-dec-2-enoyl-ACP + H+ + NADH => 15-methyl-hexa-decanoyl-ACP + NAD+ in the cytosol. 15-methyl-trans-hexa-dec-2-enoyl-ACPNAD+ oxidoreductase (A-specific), no gene assigned.
- 2-methylbutanoyl-ACP,2-methylbutyryl-ACP + H+ + Malonyl-[acyl-carrier protein] => 4-methyl-3-oxo-hexanoyl-ACP + acyl carrier protein + CO2 in the cytosol. 4-methyl-3-oxo-hexanoyl-ACPmalonyl-[acyl-carrier-protein] C-acyltransferase (decarboxylating), encoded by 6666666.58838.peg.2001 and 6666666.58838.peg.2006.
- 4-methyl-3-oxo-hexanoyl-ACP + H+ + NADPH <=> 4-methyl-3-hydroxy-hexanoyl-ACP + NADP+ in the cytosol. 4-methyl-3-oxo-hexanoyl-ACPNADP+ oxidoreductase, encoded by 6666666.58838.peg.1403 or 6666666.58838.peg.1300 or 6666666.58838.peg.1402 or 6666666.58838.peg.1341 or 6666666.58838.peg.343 or 6666666.58838.peg.715 or 6666666.58838.peg.1456 or 6666666.58838.peg.1409 or 6666666.58838.peg.2005 or 6666666.58838.peg.1139.
- 4-methyl-3-hydroxy-hexanoyl-ACP => 4-methyl-trans-hex-2-enoyl-ACP + H2O in the cytosol. 4-methyl-3-hydroxy-hexanoyl-ACP hydro-lyase, encoded by 6666666.58838.peg.2007.
- 4-methyl-trans-hex-2-enoyl-ACP + H+ + NADPH => 4-methyl-hexanoyl-ACP + NADP+ in the cytosol. 4mthex2eACP[c][e]:nad[c]P+ oxidoreductase (A-specific), no gene assigned.
- 4-methyl-hexanoyl-ACP + H+ + Malonyl-[acyl-carrier protein] => 6-methyl-3-oxo-octanoyl-ACP + acyl carrier protein + CO2 in the cytosol. 4-methyl-hexanoyl-ACPmalonyl-[acyl-carrier-protein] C-acyltransferase (decarboxylating), encoded by 6666666.58838.peg.2001 and 6666666.58838.peg.2006.
- 6-methyl-3-oxo-octanoyl-ACP + H+ + NADPH <=> 6-methyl-3-hydroxy-octanoyl-ACP + NADP+ in the cytosol. 6-methyl-3-oxo-octanoyl-ACPNADP+ oxidoreductase, encoded by 6666666.58838.peg.1403 or 6666666.58838.peg.1300 or 6666666.58838.peg.1402 or 6666666.58838.peg.1341 or 6666666.58838.peg.343 or 6666666.58838.peg.715 or 6666666.58838.peg.1456 or 6666666.58838.peg.1409 or 6666666.58838.peg.2005 or 6666666.58838.peg.1139.
- 6-methyl-3-hydroxy-octanoyl-ACP => 6-methyl-trans-oct-2-enoyl-ACP + H2O in the cytosol. 6-methyl-3-hydroxy-octanoyl-ACP hydro-lyase, encoded by 6666666.58838.peg.2007.
- 6-methyl-trans-oct-2-enoyl-ACP + H+ + NADPH => 6-methyl-octanoyl-ACP + NADP+ in the cytosol. 6mtoct2eACP[c][e]:nad[c]P+ oxidoreductase (A-specific), no gene assigned.
- 6-methyl-octanoyl-ACP + H+ + Malonyl-[acyl-carrier protein] => 8-methyl-3-oxo-decanoyl-ACP + acyl carrier protein + CO2 in the cytosol. 6-methyl-octanoyl-ACPmalonyl-[acyl-carrier-protein] C-acyltransferase (decarboxylating), encoded by 6666666.58838.peg.2001 and 6666666.58838.peg.2006.
- 8-methyl-3-oxo-decanoyl-ACP + H+ + NADPH <=> 8-methyl-3-hydroxy-decanoyl-ACP + NADP+ in the cytosol. 8-methyl-3-oxo-decanoyl-ACPNADP+ oxidoreductase, encoded by 6666666.58838.peg.1403 or 6666666.58838.peg.1300 or 6666666.58838.peg.1402 or 6666666.58838.peg.1341 or 6666666.58838.peg.343 or 6666666.58838.peg.715 or 6666666.58838.peg.1456 or 6666666.58838.peg.1409 or 6666666.58838.peg.2005 or 6666666.58838.peg.1139.
- 8-methyl-3-hydroxy-decanoyl-ACP => 8-methyl-trans-dec-2-enoyl-ACP + H2O in the cytosol. 8-methyl-3-hydroxy-decanoyl-ACP hydro-lyase, encoded by 6666666.58838.peg.2007.
- 8-methyl-trans-dec-2-enoyl-ACP + H+ + NADPH => 8-methyl-decanoyl-ACP + NADP+ in the cytosol. 8mtdec2eACP[c][e]:nad[c]P+ oxidoreductase (A-specific), no gene assigned.
- 8-methyl-decanoyl-ACP + H+ + Malonyl-[acyl-carrier protein] => 10-methyl-3-oxo-dodecanoyl-ACP + acyl carrier protein + CO2 in the cytosol. 8-methyl-decanoyl-ACPmalonyl-[acyl-carrier-protein] C-acyltransferase (decarboxylating), encoded by 6666666.58838.peg.2001 and 6666666.58838.peg.2006.
- 10-methyl-3-oxo-dodecanoyl-ACP + H+ + NADPH <=> 10-methyl-3-hydroxy-dodecanoyl-ACP + NADP+ in the cytosol. 10-methyl-3-oxo-dodecanoyl-ACPNADP+ oxidoreductase, encoded by 6666666.58838.peg.1403 or 6666666.58838.peg.1300 or 6666666.58838.peg.1402 or 6666666.58838.peg.1341 or 6666666.58838.peg.343 or 6666666.58838.peg.715 or 6666666.58838.peg.1456 or 6666666.58838.peg.1409 or 6666666.58838.peg.2005 or 6666666.58838.peg.1139.
- 10-methyl-3-hydroxy-dodecanoyl-ACP => 10-methyl-trans-dodec-2-enoyl-ACP + H2O in the cytosol. 10-methyl-3-hydroxy-dodecanoyl-ACP hydro-lyase, encoded by 6666666.58838.peg.2007.
- 10-methyl-trans-dodec-2-enoyl-ACP + H+ + NADPH => 10-methyl-dodecanoyl-ACP + NADP+ in the cytosol. 10mtddec2eACP[c][e]:nad[c]P+ oxidoreductase (A-specific), no gene assigned.
- 10-methyl-dodecanoyl-ACP + H+ + Malonyl-[acyl-carrier protein] => 12-methyl-3-oxo-tetra-decanoyl-ACP + acyl carrier protein + CO2 in the cytosol. 10-methyl-dodecanoyl-ACPmalonyl-[acyl-carrier-protein] C-acyltransferase (decarboxylating), encoded by 6666666.58838.peg.2001 and 6666666.58838.peg.2006.
- 12-methyl-3-oxo-tetra-decanoyl-ACP + H+ + NADPH <=> 12-methyl-3-hydroxy-tetra-decanoyl-ACP + NADP+ in the cytosol. 12-methyl-3-oxo-tetra-decanoyl-ACPNADP+ oxidoreductase, encoded by 6666666.58838.peg.1403 or 6666666.58838.peg.1300 or 6666666.58838.peg.1402 or 6666666.58838.peg.1341 or 6666666.58838.peg.343 or 6666666.58838.peg.715 or 6666666.58838.peg.1456 or 6666666.58838.peg.1409 or 6666666.58838.peg.2005 or 6666666.58838.peg.1139.
- 12-methyl-3-hydroxy-tetra-decanoyl-ACP => 12-methyl-trans-tetra-dec-2-enoyl-ACP + H2O in the cytosol. 12-methyl-3-hydroxy-tetra-decanoyl-ACP hydro-lyase, encoded by 6666666.58838.peg.2007.
- 12-methyl-trans-tetra-dec-2-enoyl-ACP + H+ + NADPH => 12-methyl-tetra-decanoyl-ACP + NADP+ in the cytosol. 12mtmrs2eACP[c][e]:nad[c]P+ oxidoreductase (A-specific), no gene assigned.
- 12-methyl-tetra-decanoyl-ACP + H+ + Malonyl-[acyl-carrier protein] => 14-methyl-3-oxo-hexa-decanoyl-ACP + acyl carrier protein + CO2 in the cytosol. 12-methyl-tetra-decanoyl-ACPmalonyl-[acyl-carrier-protein] C-acyltransferase (decarboxylating), encoded by 6666666.58838.peg.2001 and 6666666.58838.peg.2006.
- 14-methyl-3-oxo-hexa-decanoyl-ACP + H+ + NADPH <=> 14-methyl-3-hydroxy-hexa-decanoyl-ACP + NADP+ in the cytosol. 14-methyl-3-oxo-hexa-decanoyl-ACPNADP+ oxidoreductase, encoded by 6666666.58838.peg.1403 or 6666666.58838.peg.1300 or 6666666.58838.peg.1402 or 6666666.58838.peg.1341 or 6666666.58838.peg.343 or 6666666.58838.peg.715 or 6666666.58838.peg.1456 or 6666666.58838.peg.1409 or 6666666.58838.peg.2005 or 6666666.58838.peg.1139.
- 14-methyl-3-hydroxy-hexa-decanoyl-ACP => 14-methyl-trans-hexa-dec-2-enoyl-ACP + H2O in the cytosol. 14-methyl-3-hydroxy-hexa-decanoyl-ACP hydro-lyase, encoded by 6666666.58838.peg.2007.
- 14-methyl-trans-hexa-dec-2-enoyl-ACP + H+ + NADH => 14-methyl-hexa-decanoyl-ACP + NAD+ in the cytosol. 14-methyl-trans-hexa-dec-2-enoyl-ACPNAD+ oxidoreductase (A-specific), no gene assigned.
- 4-methyl-pentanoyl-ACP + H+ + Malonyl-[acyl-carrier protein] => 6-methyl-3-oxo-heptanoyl-ACP + acyl carrier protein + CO2 in the cytosol. 4-methyl-pentanoyl-ACPmalonyl-[acyl-carrier-protein] C-acyltransferase (decarboxylating), encoded by 6666666.58838.peg.2001 and 6666666.58838.peg.2006.
- 6-methyl-3-oxo-heptanoyl-ACP + H+ + NADPH <=> 6-methyl-3-hydroxy-heptanoyl-ACP + NADP+ in the cytosol. 6-methyl-3-oxo-heptanoyl-ACPNADP+ oxidoreductase, encoded by 6666666.58838.peg.1403 or 6666666.58838.peg.1300 or 6666666.58838.peg.1402 or 6666666.58838.peg.1341 or 6666666.58838.peg.343 or 6666666.58838.peg.715 or 6666666.58838.peg.1456 or 6666666.58838.peg.1409 or 6666666.58838.peg.2005 or 6666666.58838.peg.1139.
- 6-methyl-3-hydroxy-heptanoyl-ACP => 6-methyl-trans-hept-2-enoyl-ACP + H2O in the cytosol. 6-methyl-3-hydroxy-heptanoyl-ACP hydro-lyase, encoded by 6666666.58838.peg.2007.
- Butyryl-ACP (n-C4:0ACP) + H+ + Malonyl-[acyl-carrier protein] => 3-Oxohexanoyl-[acyl-carrier protein] + acyl carrier protein + CO2 in the cytosol. 3-oxoacyl-[acyl-carrier-protein] synthase (n-C6:0) (EC 2.3.1.86), encoded by 6666666.58838.peg.2001 and 6666666.58838.peg.2006.
- 3-Oxohexanoyl-[acyl-carrier protein] + H+ + NADPH <=> (R)-3-Hydroxyhexanoyl-[acyl-carrier protein] + NADP+ in the cytosol. 3-oxoacyl-[acyl-carrier-protein] reductase (n-C6:0) (EC 1.1.1.100, 2.3.1.-, 2.3.1.85), encoded by 6666666.58838.peg.1403 or 6666666.58838.peg.1300 or 6666666.58838.peg.1402 or 6666666.58838.peg.1341 or 6666666.58838.peg.343 or 6666666.58838.peg.715 or 6666666.58838.peg.1456 or 6666666.58838.peg.1409 or 6666666.58838.peg.2005 or 6666666.58838.peg.1139.
- (R)-3-Hydroxyhexanoyl-[acyl-carrier protein] => H2O + trans-Hex-2-enoyl-[acyl-carrier protein] in the cytosol. 3-hydroxyacyl-[acyl-carrier-protein] dehydratase (n-C6:0) (EC 2.3.1.-, 2.3.1.85, 2.3.1.86), encoded by 6666666.58838.peg.2007.
- 6-methyl-heptanoyl-ACP + H+ + Malonyl-[acyl-carrier protein] => 8-methyl-3-oxo-nonanoyl-ACP + acyl carrier protein + CO2 in the cytosol. 6-methyl-heptanoyl-ACPmalonyl-[acyl-carrier-protein] C-acyltransferase (decarboxylating), encoded by 6666666.58838.peg.2001 and 6666666.58838.peg.2006.
- 8-methyl-3-oxo-nonanoyl-ACP + H+ + NADPH <=> 8-methyl-3-hydroxy-nonanoyl-ACP + NADP+ in the cytosol. 8-methyl-3-oxo-nonanoyl-ACPNADP+ oxidoreductase, encoded by 6666666.58838.peg.1403 or 6666666.58838.peg.1300 or 6666666.58838.peg.1402 or 6666666.58838.peg.1341 or 6666666.58838.peg.343 or 6666666.58838.peg.715 or 6666666.58838.peg.1456 or 6666666.58838.peg.1409 or 6666666.58838.peg.2005 or 6666666.58838.peg.1139.
- 8-methyl-3-hydroxy-nonanoyl-ACP => 8-methyl-trans-non-2-enoyl-ACP + H2O in the cytosol. 8-methyl-3-hydroxy-nonanoyl-ACP hydro-lyase, encoded by 6666666.58838.peg.2007.
- H+ + Hexanoyl-ACP (n-C6:0ACP) + Malonyl-[acyl-carrier protein] => 3-Oxooctanoyl-[acyl-carrier protein] + acyl carrier protein + CO2 in the cytosol. 3-oxoacyl-[acyl-carrier-protein] synthase (n-C8:0) (EC 2.3.1.86), encoded by 6666666.58838.peg.2001 and 6666666.58838.peg.2006.
- 3-Oxooctanoyl-[acyl-carrier protein] + H+ + NADPH <=> (R)-3-Hydroxyoctanoyl-[acyl-carrier protein] + NADP+ in the cytosol. 3-oxoacyl-[acyl-carrier-protein] reductase (n-C8:0) (EC 1.1.1.100, 2.3.1.-, 2.3.1.85), encoded by 6666666.58838.peg.1403 or 6666666.58838.peg.1300 or 6666666.58838.peg.1402 or 6666666.58838.peg.1341 or 6666666.58838.peg.343 or 6666666.58838.peg.715 or 6666666.58838.peg.1456 or 6666666.58838.peg.1409 or 6666666.58838.peg.2005 or 6666666.58838.peg.1139.
- (R)-3-Hydroxyoctanoyl-[acyl-carrier protein] => H2O + trans-Oct-2-enoyl-[acyl-carrier protein] in the cytosol. 3-hydroxyacyl-[acyl-carrier-protein] dehydratase (n-C8:0) (EC 2.3.1.-, 2.3.1.85, 2.3.1.86), encoded by 6666666.58838.peg.2007.
- 8-methyl-nonanoyl-ACP + H+ + Malonyl-[acyl-carrier protein] => 10-methyl-3-oxo-undecanoyl-ACP + acyl carrier protein + CO2 in the cytosol. 8-methyl-nonanoyl-ACPmalonyl-[acyl-carrier-protein] C-acyltransferase (decarboxylating), encoded by 6666666.58838.peg.2001 and 6666666.58838.peg.2006.
- 10-methyl-3-oxo-undecanoyl-ACP + H+ + NADPH <=> 10-methyl-3-hydroxy-undecanoyl-ACP + NADP+ in the cytosol. 10-methyl-3-oxo-undecanoyl-ACPNADP+ oxidoreductase, encoded by 6666666.58838.peg.1403 or 6666666.58838.peg.1300 or 6666666.58838.peg.1402 or 6666666.58838.peg.1341 or 6666666.58838.peg.343 or 6666666.58838.peg.715 or 6666666.58838.peg.1456 or 6666666.58838.peg.1409 or 6666666.58838.peg.2005 or 6666666.58838.peg.1139.
- 10-methyl-3-hydroxy-undecanoyl-ACP => 10-methyl-trans-undec-2-enoyl-ACP + H2O in the cytosol. 10-methyl-3-hydroxy-undecanoyl-ACP hydro-lyase, encoded by 6666666.58838.peg.2007.
- 2-Methylprop-2-enoyl-CoA + H2O => (S)-3-Hydroxyisobutyryl-CoA in the cytosol. 3-hydroxyacyl-CoA dehydratase (3-hydroxyisobutyryl-CoA) (EC 4.2.1.17), encoded by 6666666.58838.peg.272.
- (R)-3-hydroxybutanoyl-CoA(4-) <=> crotonoyl-CoA(4-) + H2O in the cytosol. 3-hydroxyacyl-CoA ((R)-3-hydroxybutanoyl-CoA), encoded by 6666666.58838.peg.1149.
- (S)-3-hydroxybutanoyl-CoA(4-) <=> crotonoyl-CoA(4-) + H2O in the cytosol. 3-hydroxyacyl-CoA dehydratase (3-hydroxybutanoyl-CoA) (EC 4.2.1.150, 4.2.1.17, 4.2.1.55), encoded by 6666666.58838.peg.272.
- 2-methylcrotonoyl-CoA(4-) + H2O <=> (2S,3S)-3-hydroxy-2-methylbutanoyl-CoA(4-) in the cytosol. 2-Methylprop-2-enoyl-CoA (2-Methylbut-2-enoyl-CoA), encoded by 6666666.58838.peg.272.
- (2S,3S)-3-hydroxy-2-methylbutanoyl-CoA(4-) + NAD+ <=> 2-methylacetoacetyl-CoA(4-) + H+ + NADH in the cytosol. 3-hydroxyacyl-CoA dehydrogenase (2-Methylacetoacetyl-CoA) (EC 1.1.1.178, 1.1.1.35), encoded by 6666666.58838.peg.1148.
- Acetoacetyl-CoA + H+ + NADH <=> (S)-3-hydroxybutanoyl-CoA(4-) + NAD+ in the cytosol. 3-hydroxyacyl-CoA dehydrogenase (acetoacetyl-CoA) (EC 1.1.1.35), encoded by 6666666.58838.peg.1148.
- 3-Oxohexanoyl-CoA + H+ + NADH <=> (S)-3-Hydroxyhexanoyl-CoA + NAD+ in the cytosol. 3-hydroxyacyl-CoA dehydrogenase (3-oxohexanoyl-CoA) (EC 1.1.1.211, 1.1.1.35), encoded by 6666666.58838.peg.1148.
- (S)-3-Hydroxyhexanoyl-CoA <=> H2O + trans-Hex-2-enoyl-CoA in the cytosol. 3-hydroxyacyl-CoA dehydratase (3-hydroxyhexanoyl-CoA) (EC 4.2.1.17, 4.2.1.74), encoded by 6666666.58838.peg.272.
- 3-Oxooctanoyl-CoA + H+ + NADH <=> (S)-3-Hydroxyoctanoyl-CoA + NAD+ in the cytosol. 3-hydroxyacyl-CoA dehydrogenase (3-oxooctanoyl-CoA) (EC 1.1.1.211, 1.1.1.35), encoded by 6666666.58838.peg.1148.
- (S)-3-Hydroxyoctanoyl-CoA <=> H2O + trans-Oct-2-enoyl-CoA in the cytosol. 3-hydroxyacyl-CoA dehydratase (3-hydroxyoctanoyl-CoA) (EC 4.2.1.17, 4.2.1.74), encoded by 6666666.58838.peg.272.
- 3-Oxodecanoyl-CoA + H+ + NADH <=> (S)-3-Hydroxydecanoyl-CoA + NAD+ in the cytosol. 3-hydroxyacyl-CoA dehydrogenase (3-oxodecanoyl-CoA) (EC 1.1.1.211, 1.1.1.35), encoded by 6666666.58838.peg.1148.
- (S)-3-Hydroxydecanoyl-CoA <=> trans-Dec-2-enoyl-CoA + H2O in the cytosol. 3-hydroxyacyl-CoA dehydratase (3-hydroxydecanoyl-CoA) (EC 4.2.1.17, 4.2.1.74), encoded by 6666666.58838.peg.272.
- 3-Oxododecanoyl-CoA + H+ + NADH <=> (S)-3-Hydroxydodecanoyl-CoA + NAD+ in the cytosol. 3-hydroxyacyl-CoA dehydrogenase (3-oxododecanoyl-CoA) (EC 1.1.1.211, 1.1.1.35), encoded by 6666666.58838.peg.1148.
- (S)-3-Hydroxydodecanoyl-CoA <=> trans-Dodec-2-enoyl-CoA + H2O in the cytosol. 3-hydroxyacyl-CoA dehydratase (3-hydroxydodecanoyl-CoA) (EC 4.2.1.17, 4.2.1.74), encoded by 6666666.58838.peg.272.
- 3-Oxotetradecanoyl-CoA + H+ + NADH <=> (S)-3-Hydroxytetradecanoyl-CoA + NAD+ in the cytosol. 3-hydroxyacyl-CoA dehydrogenase (3-oxotetradecanoyl-CoA) (EC 1.1.1.211, 1.1.1.35), encoded by 6666666.58838.peg.1148.
- (S)-3-Hydroxytetradecanoyl-CoA <=> H2O + trans-Tetradec-2-enoyl-CoA in the cytosol. 3-hydroxyacyl-CoA dehydratase (3-hydroxytetradecanoyl-CoA) (EC 4.2.1.17, 4.2.1.74), encoded by 6666666.58838.peg.272.
- 3-oxopalmitoyl-CoA(4-) + H+ + NADH <=> (S)-3-Hydroxyhexadecanoyl-CoA + NAD+ in the cytosol. 3-hydroxyacyl-CoA dehydrogenase (3-oxohexadecanoyl-CoA) (EC 1.1.1.211, 1.1.1.35), encoded by 6666666.58838.peg.1148.
- (S)-3-Hydroxyhexadecanoyl-CoA <=> H2O + trans-Hexadec-2-enoyl-CoA in the cytosol. 3-hydroxyacyl-CoA dehydratase (3-hydroxyhexadecanoyl-CoA) (EC 4.2.1.17, 4.2.1.74), encoded by 6666666.58838.peg.272.
- (3S)-3-Hydroxyadipyl-CoA + NAD+ => H+ + NADH + 3-Oxoadipyl-CoA in the cytosol. 3-hydroxyadipyl-CoA dehydrogenase (NADH) (EC 1.1.1.157, 1.1.1.35), encoded by 6666666.58838.peg.1148.
- Acetyl-ACP + H+ + Malonyl-[acyl-carrier protein] => acyl carrier protein + Acetoacetyl-ACP + CO2 in the cytosol. beta-ketoacyl-ACP synthase (EC 2.3.1.-, 2.3.1.179, 2.3.1.180), encoded by 6666666.58838.peg.2001 and 6666666.58838.peg.2006.
- Acetoacetyl-ACP + H+ + NADPH <=> (3R)-3-Hydroxyacyl-[acyl-carrier protein] + NADP+ in the cytosol. 3-oxoacyl-[acyl-carrier-protein] reductase (n-C4:0) (EC 1.1.1.100), encoded by 6666666.58838.peg.1403 or 6666666.58838.peg.1300 or 6666666.58838.peg.1402 or 6666666.58838.peg.1341 or 6666666.58838.peg.343 or 6666666.58838.peg.715 or 6666666.58838.peg.1456 or 6666666.58838.peg.1409 or 6666666.58838.peg.2005 or 6666666.58838.peg.1139.
- (3R)-3-Hydroxyacyl-[acyl-carrier protein] => But-2-enoyl-[acyl-carrier protein] + H2O in the cytosol. 3-hydroxyacyl-[acyl-carrier-protein] dehydratase (n-C4:0) (EC 4.2.1.58), encoded by 6666666.58838.peg.2007.
- 2 H+ + Malonyl-[acyl-carrier protein] + Myristoyl-ACP (n-C14:0ACP) + NADPH => R-3-hydroxypalmitoyl-[acyl-carrier protein] + acyl carrier protein + CO2 + NADP+ in the cytosol. 3-hydroxy-palmetoyl-ACP synthesis, no gene assigned.